Cardiolipin Biosynthesis CL(a-13:0/i-24:0/a-15:0/i-15:0) (SMP0048845, PW049753)

Organism: Homo sapiens
Category: Disease

Description:
Cardiolipin (CL) is an important component of the inner mitochondrial membrane where it constitutes about 20% of the total lipid composition. It is essential for the optimal function of numerous enzymes that are involved in mitochondrial energy metabolism. (Wikipedia) Cardiolipin biosynthesis occurs mainly in the mitochondria, but there also exists an alternative synthesis route for CDP-diacylglycerol that takes place in the endoplasmic reticulum. This second route may supplement this pathway. All membrane-localized enzymes are coloured dark green in the image. First, dihydroxyacetone phosphate (or glycerone phosphate) from glycolysis is used by the cytosolic enzyme glycerol-3-phosphate dehydrogenase [NAD(+)] to synthesize sn-glycerol 3-phosphate. Second, the mitochondrial outer membrane enzyme glycerol-3-phosphate acyltransferase esterifies an acyl-group to the sn-1 position of sn-glycerol 3-phosphate to form 1-acyl-sn-glycerol 3-phosphate (lysophosphatidic acid or LPA). Third, the enzyme 1-acyl-sn-glycerol-3-phosphate acyltransferase converts LPA into phosphatidic acid (PA or 1,2-diacyl-sn-glycerol 3-phosphate) by esterifying an acyl-group to the sn-2 position of the glycerol backbone. PA is then transferred to the inner mitochondrial membrane to continue cardiolipin synthesis. Fourth, magnesium-dependent phosphatidate cytidylyltransferase catalyzes the conversion of PA into CDP-diacylglycerol. Fifth, CDP-diacylglycerol--glycerol-3-phosphate 3-phosphatidyltransferase synthesizes phosphatidylglycerophosphate (PGP). Sixth, phosphatidylglycerophosphatase and protein-tyrosine phosphatase dephosphorylates PGP to form phosphatidylglycerol (PG). Last, cardiolipin synthase catalyzes the synthesis of cardiolipin by transferring a phosphatidyl group from a second CDP-diacylglycerol to PG. It requires a divalent metal cation cofactor. Newly synthesized cardiolipins undergo remodeling, a process carried out by the enzyme tafazzin. A mutated tafazzin gene disrupts this post-synthetic remodeling and causes Barth syndrome (BTHS), an X-linked human disease (PMID: 16973164). BTHS patients seem to lack acyl specificity and consequently, many potential cardiolipin species can exist (PMID: 16226238).

Reactions and transport:
1. NADH + Dihydroxyacetone phosphate + Hydrogen Ion => NAD + Glycerol 3-phosphate; catalyst: Glycerol-3-phosphate dehydrogenase [NAD(+)], cytoplasmic (GPD1)
2. Anteisotridecanoyl-CoA + Glycerol 3-phosphate => Coenzyme A + LPA(a-13:0/0:0); catalyst: Glycerol-3-phosphate acyltransferase 1, mitochondrial (GPAM)
3. Isotetracosanoyl-CoA + LPA(a-13:0/0:0) => Coenzyme A + PA(a-13:0/i-24:0); catalyst: 1-acyl-sn-glycerol-3-phosphate acyltransferase epsilon (AGPAT5)
4. PA(a-13:0/i-24:0) + Cytidine triphosphate => CDP-DG(a-13:0/i-24:0) + Pyrophosphate; catalyst: Phosphatidate cytidylyltransferase 2 (CDS2); EC 2.7.7.41
5. CDP-DG(a-13:0/i-24:0) + Glycerol 3-phosphate => Cytidine monophosphate + PGP(a-13:0/i-24:0); catalyst: CDP-diacylglycerol--glycerol-3-phosphate 3-phosphatidyltransferase, mitochondrial (PGS1); EC 2.7.8.5
6. Water + PGP(a-13:0/i-24:0) => PG(a-13:0/i-24:0) + Phosphate; catalyst: Phosphatidylglycerophosphatase and protein-tyrosine phosphatase 1 (PTPMT1)
7. CDP-DG(a-15:0/i-15:0) + PG(a-13:0/i-24:0) => Cytidine monophosphate + CL(a-13:0/i-24:0/a-15:0/i-15:0); catalyst: Cardiolipin synthase (CRLS1)

Linked pathways:
Glycolysis via Dihydroxyacetone phosphate

Proteins:
Phosphatidate cytidylyltransferase 2 (CDS2, O95674); Cardiolipin synthase (CRLS1, Q9UJA2); CDP-diacylglycerol--glycerol-3-phosphate 3-phosphatidyltransferase, mitochondrial (PGS1, Q32NB8); Glycerol-3-phosphate acyltransferase 1, mitochondrial (GPAM, Q9HCL2); Glycerol-3-phosphate dehydrogenase [NAD(+)], cytoplasmic (GPD1, P21695); Phosphatidylglycerophosphatase and protein-tyrosine phosphatase 1 (PTPMT1, Q8WUK0); 1-acyl-sn-glycerol-3-phosphate acyltransferase epsilon (AGPAT5, Q9NUQ2)

Metabolites:
Anteisotridecanoyl-CoA; CDP-DG(a-13:0/i-24:0); CDP-DG(a-15:0/i-15:0); CL(a-13:0/i-24:0/a-15:0/i-15:0); Coenzyme A; Cytidine monophosphate; Cytidine triphosphate; Dihydroxyacetone phosphate; Glycerol 3-phosphate; Hydrogen Ion; Isotetracosanoyl-CoA; LPA(a-13:0/0:0); NAD; NADH; PA(a-13:0/i-24:0); PG(a-13:0/i-24:0); PGP(a-13:0/i-24:0); Phosphate; Pyrophosphate; Water

References:
PMID 16678169, PMID 21173190, PMID 22409430, PMID 18238778, PMID 16460752, PMID 24549054, PMID 7772607, PMID 14702039, PMID 17974005